Glucosinolate biosynthesis in Helicobacter pylori (strain B38)
Subsystem of Path2Models BMID000000140862, a genome-scale metabolic model of Helicobacter pylori (strain B38). It holds 3 reactions and 2 genes.
The model assigns no subsystems; reactions are grouped by the KEGG pathway of their KEGG reaction, so a group may be only a fragment of its pathway. Arrows are two-way because the pipeline did not curate directions.

1. L-Valine:2-oxoglutarate aminotransferase, EC 2.6.1.42, 2.6.1.6
   3-methyl-2-oxobutanoate + L-glutamate ⇌ L-valine zwitterion + 2-oxoglutarate  (intracellular)
   Genes: HELPY_1440 or MetaCyc_GJAG_1421_MONOMER
   KEGG R01214

2. L-Isoleucine:2-oxoglutarate aminotransferase, EC 2.6.1.42, 2.6.1.67
   2-oxoglutarate + L-isoleucine zwitterion ⇌ (S)-3-methyl-2-oxovalerate + L-glutamate  (intracellular)
   Genes: HELPY_1440 or MetaCyc_GJAG_1421_MONOMER
   KEGG R02199

3. L-Leucine:2-oxoglutarate aminotransferase, EC 2.6.1.42, 2.6.1.6, 2.6.1.67
   4-methyl-2-oxopentanoate + L-glutamate ⇌ L-leucine zwitterion + 2-oxoglutarate  (intracellular)
   Genes: HELPY_1440 or MetaCyc_GJAG_1421_MONOMER
   KEGG R01090

Genes: HELPY_1440, MetaCyc_GJAG_1421_MONOMER